SRR9220405.asm1 (Gibbons-Lab/2021_microbiome_course_data): One carbon pool by folate
Organism: an organism or community that the file does not name
3 reactions and 5 genes.
The model file names no subsystems; reactions are grouped by the subsystem or pathway that their identifiers have in BiGG, VMH, KEGG or MetaCyc, so a group may be only a fragment of its pathway.

- 7,8-Dihydrofolate + H+ + NADH => NAD+ + 5,6,7,8-Tetrahydrofolate in the cytosol. Dihydrofolate reductase (NAD+) (EC 1.5.1.3), encoded by k141_126_174 or k141_138_76.
- S Aminomethyldihydrolipoylprotein CH6NS2X + 5,6,7,8-Tetrahydrofolate => Dihydrolipolprotein H2S2X + 5,10-Methylenetetrahydrofolate + Ammonium in the cytosol. Glycine cleavage complex (EC 2.1.2.10), encoded by k141_126_81 or (k141_126_81 and k141_126_82).
- N1-(5-Phospho-D-ribosyl)glycinamide + H2O + 5,10-Methenyltetrahydrofolate => N2-Formyl-N1-(5-phospho-D-ribosyl)glycinamide + 2 H+ + 5,6,7,8-Tetrahydrofolate in the cytosol. FGFT_1, encoded by k141_110_8.